Pathway: Biosynthesis of nucleotide sugars - Nanorana parkeri (Xizang Plateau frog)
KEGG pathway npr01250
Organism: Nanorana parkeri (Xizang Plateau frog) (Eukaryotes > Animals > Amphibians > Anura)
Projected from a reference pathway through KEGG orthologs, so not all of it need apply to this organism.
Class: Pathway map

[CMP-Neu5Ac/Neu5Gc biosynthesis, animals, UDP-GlcNAc => CMP-Neu5Ac => CMP-Neu5Gc (module M00955, complete in this genome)]
Step 1: UDP-N-acetyl-alpha-D-glucosamine => N-Acetyl-D-mannosamine. UDP-N-acetyl-alpha-D-glucosamine + H2O <=> N-Acetyl-D-mannosamine + UDP (R00414, EC 3.2.1.183). Catalysed by bifunctional UDP-N-acetylglucosamine 2-epimerase / N-acetylmannosamine kinase: GNE (108783774).
Step 2: N-Acetyl-D-mannosamine => N-Acetyl-D-mannosamine 6-phosphate. ATP + N-Acetyl-D-mannosamine <=> ADP + N-Acetyl-D-mannosamine 6-phosphate (R02705, EC 2.7.1.60). Catalysed by bifunctional UDP-N-acetylglucosamine 2-epimerase / N-acetylmannosamine kinase: GNE.
Step 3: N-Acetyl-D-mannosamine 6-phosphate => N-Acetylneuraminate 9-phosphate. N-Acetylneuraminate 9-phosphate + Orthophosphate <=> N-Acetyl-D-mannosamine 6-phosphate + Phosphoenolpyruvate + H2O (R04435, EC 2.5.1.56, 2.5.1.57). Catalysed by sialic acid synthase: NANS (108783786).
Step 4: N-Acetylneuraminate 9-phosphate => N-Acetylneuraminate. N-Acetylneuraminate 9-phosphate + H2O <=> N-Acetylneuraminate + Orthophosphate (R01805, EC 3.1.3.29). Catalysed by N-acylneuraminate-9-phosphatase: NANP (108801139).
Step 5: N-Acetylneuraminate <=> CMP-N-acetylneuraminate. CTP + N-Acetylneuraminate <=> Diphosphate + CMP-N-acetylneuraminate (R01117, EC 2.7.7.43). Catalysed by N-acylneuraminate/3-deoxy-D-glycero-D-galacto-nononate cytidylyltransferase: CMAS (108789878).
Step 6: CMP-N-acetylneuraminate <=> CMP-N-glycoloylneuraminate. CMP-N-acetylneuraminate + 2 Ferrocytochrome b5 + Oxygen + 2 H+ <=> CMP-N-glycoloylneuraminate + 2 Ferricytochrome b5 + H2O (R01115, EC 1.14.18.2). Catalysed by CMP-N-acetylneuraminate monooxygenase: 108786896.

[UDP-GlcNAc biosynthesis, eukaryotes, Fru-6P => UDP-GlcNAc (module M00892, complete in this genome)]
Step 1: D-Fructose 6-phosphate => D-Glucosamine 6-phosphate. L-Glutamine + D-Fructose 6-phosphate <=> L-Glutamate + D-Glucosamine 6-phosphate (R00768, EC 2.6.1.16). Catalysed by glutamine---fructose-6-phosphate transaminase (isomerizing): 108785350, 108785366.
Step 2: D-Glucosamine 6-phosphate => N-Acetyl-D-glucosamine 6-phosphate. Acetyl-CoA + D-Glucosamine 6-phosphate <=> CoA + N-Acetyl-D-glucosamine 6-phosphate (R02058, EC 2.3.1.4). Catalysed by glucosamine-phosphate N-acetyltransferase: GNPNAT1 (108790759).
Step 3: N-Acetyl-D-glucosamine 6-phosphate <=> N-Acetyl-alpha-D-glucosamine 1-phosphate (R08193, EC 5.4.2.3). Catalysed by phosphoacetylglucosamine mutase: PGM3 (108790572).
Step 4: N-Acetyl-alpha-D-glucosamine 1-phosphate => UDP-N-acetyl-alpha-D-glucosamine. UTP + N-Acetyl-alpha-D-glucosamine 1-phosphate <=> Diphosphate + UDP-N-acetyl-alpha-D-glucosamine (R00416, EC 2.7.7.23). Catalysed by UDP-N-acetylglucosamine/UDP-N-acetylgalactosamine diphosphorylase: UAP1L1 (108797123), UAP1 (108799768).

[UDP-Glc biosynthesis, Glc => UDP-Glc (module M00549, complete in this genome)]
Step 1: alpha-D-Glucose => alpha-D-Glucose 6-phosphate. ATP + alpha-D-Glucose <=> ADP + alpha-D-Glucose 6-phosphate (R01786, EC 2.7.1.1, 2.7.1.2). Catalysed by hexokinase: HK3 (108783761); glucokinase: GCK (108796074).
Step 2: alpha-D-Glucose 6-phosphate => D-Glucose 1-phosphate. D-Glucose 1-phosphate <=> alpha-D-Glucose 6-phosphate (R00959, EC 5.4.2.2). Catalysed by phosphoglucomutase: PGM1 (108784916); phosphoglucomutase / phosphopentomutase: PGM2 (108795904).
Step 3: D-Glucose 1-phosphate => UDP-glucose. UTP + D-Glucose 1-phosphate <=> Diphosphate + UDP-glucose (R00289, EC 2.7.7.9). Catalysed by UTP--glucose-1-phosphate uridylyltransferase: UGP2 (108786626).

[GDP-Man biosynthesis, Man => GDP-Man (module M01015, complete in this genome)]
Step 1: D-Mannose => D-Mannose 6-phosphate. ATP + D-Mannose <=> ADP + D-Mannose 6-phosphate (R01326, EC 2.7.1.1). Catalysed by hexokinase: HK3.
Step 2: D-Mannose 6-phosphate <=> D-Mannose 1-phosphate (R01818, EC 5.4.2.8). Catalysed by phosphomannomutase: PMM1 (108793017), PMM2 (108801491).
Step 3: D-Mannose 1-phosphate => GDP-mannose. GTP + D-Mannose 1-phosphate <=> Diphosphate + GDP-mannose (R00885, EC 2.7.7.13). Catalysed by mannose-1-phosphate guanylyltransferase: GMPPA (108785777), GMPPB (108801173).

[UDP-Gal biosynthesis, Gal => UDP-Gal (module M00554, complete in this genome)]
Step 1: alpha-D-Galactose => alpha-D-Galactose 1-phosphate. ATP + alpha-D-Galactose <=> ADP + alpha-D-Galactose 1-phosphate (R01092, EC 2.7.1.6). Catalysed by galactokinase: GALK1 (108791147).
Step 2: alpha-D-Galactose 1-phosphate => UDP-alpha-D-galactose. UDP-glucose + alpha-D-Galactose 1-phosphate <=> D-Glucose 1-phosphate + UDP-alpha-D-galactose (R00955, EC 2.7.7.12). Catalysed by UDPglucose--hexose-1-phosphate uridylyltransferase: GALT (108795558).

[GDP-L-Fuc biosynthesis, GDP-Man => GDP-L-Fuc (module M01016, complete in this genome)]
Step 1: GDP-mannose => GDP-4-dehydro-6-deoxy-D-mannose. GDP-mannose <=> GDP-4-dehydro-6-deoxy-D-mannose + H2O (R00888, EC 4.2.1.47). Catalysed by GDPmannose 4,6-dehydratase: GMDS (108787390).
Step 2: GDP-4-dehydro-6-deoxy-D-mannose => GDP-L-fucose. GDP-L-fucose + NADP+ <=> GDP-4-dehydro-6-deoxy-D-mannose + NADPH + H+ (R05692, EC 1.1.1.271). Catalysed by GDP-L-fucose synthase: GFUS (108800385).

[GDP-L-Fuc biosynthesis, L-Fuc => GDP-L-Fuc (module M01001, complete in this genome)]
Step 1: L-Fucose => L-Fucose 1-phosphate. ATP + L-Fucose <=> ADP + L-Fucose 1-phosphate (R03161, EC 2.7.1.52). Catalysed by fucokinase: FCSK (108803447).
Step 2: L-Fucose 1-phosphate => GDP-L-fucose. GTP + L-Fucose 1-phosphate <=> Diphosphate + GDP-L-fucose (R01951, EC 2.7.7.30). Catalysed by fucose-1-phosphate guanylyltransferase: FPGT (108804953).

[UDP-Xyl/L-Ara biosynthesis, UDP-Glc => UDP-Xyl => UDP-L-Ala (module M00997, partly present)]
Step 1: UDP-glucose => UDP-glucuronate. UDP-glucose + H2O + 2 NAD+ <=> UDP-glucuronate + 2 NADH + 2 H+ (R00286, EC 1.1.1.22). Catalysed by UDPglucose 6-dehydrogenase: UGDH (108793463).
Step 2: UDP-glucuronate => UDP-D-xylose. UDP-glucuronate <=> UDP-D-xylose + CO2 (R01384, EC 4.1.1.35). Catalysed by UDP-glucuronate decarboxylase: UXS1 (108785128).
Step 3: UDP-D-xylose <=> UDP-L-arabinose. Reaction R01473. No gene is listed for this step.

[UDP-GlcA biosynthesis, myo-inositol => GlcA => UDP-GlcA (module M00994, partly present)]
Step 1: myo-Inositol => D-Glucuronate. myo-Inositol + Oxygen <=> D-Glucuronate + H2O (R01184, EC 1.13.99.1). Catalysed by inositol oxygenase: MIOX (108790482).
Step 2: D-Glucuronate => D-Glucuronate 1-phosphate. ATP + D-Glucuronate <=> ADP + D-Glucuronate 1-phosphate (R01476, EC 2.7.1.43). Catalysed by glucuronokinase: 108797033.
Step 3: D-Glucuronate 1-phosphate => UDP-glucuronate. Reaction R01381. No gene is listed for this step.

[Further reactions]
  dTDP-glucose => dTDP-4-oxo-6-deoxy-D-glucose. dTDP-glucose <=> dTDP-4-oxo-6-deoxy-D-glucose + H2O (R06513, EC 4.2.1.46). Catalysed by dTDP-glucose 4,6-dehydratase: TGDS (108786126).
  D-Fructose 6-phosphate <=> D-Mannose 6-phosphate. D-Mannose 6-phosphate <=> D-Fructose 6-phosphate (R00772, EC 5.3.1.8). Catalysed by mannose-6-phosphate isomerase: MPI (108789007).
  N-Acetyl-alpha-D-galactosamine 1-phosphate => UDP-N-acetyl-D-galactosamine. UTP + N-Acetyl-alpha-D-galactosamine 1-phosphate <=> Diphosphate + UDP-N-acetyl-D-galactosamine (R10183, EC 2.7.7.83). Catalysed by UDP-N-acetylglucosamine/UDP-N-acetylgalactosamine diphosphorylase: UAP1L1, UAP1.
  D-Mannose 6-phosphate => 3-Deoxy-D-glycero-D-galacto-non-2-ulopyranosonate 9-phosphate. Phosphoenolpyruvate + D-Mannose 6-phosphate + H2O <=> 3-Deoxy-D-glycero-D-galacto-non-2-ulopyranosonate 9-phosphate + Orthophosphate (R11439, EC 2.5.1.132). Catalysed by sialic acid synthase: NANS.
  3-Deoxy-D-glycero-D-galacto-non-2-ulopyranosonate => CMP-3-deoxy-D-glycero-D-galacto-non-2-ulopyranosonate. CTP + 3-Deoxy-D-glycero-D-galacto-non-2-ulopyranosonate <=> Diphosphate + CMP-3-deoxy-D-glycero-D-galacto-non-2-ulopyranosonate (R11441, EC 2.7.7.92). Catalysed by N-acylneuraminate/3-deoxy-D-glycero-D-galacto-nononate cytidylyltransferase: CMAS.
  N-Acetyl-D-glucosamine => N-Acetyl-D-glucosamine 6-phosphate. ATP + N-Acetyl-D-glucosamine <=> ADP + N-Acetyl-D-glucosamine 6-phosphate (R01201, EC 2.7.1.59). Catalysed by N-acetylglucosamine kinase: NAGK (108790244).
  UDP-glucose <=> UDP-alpha-D-galactose (R00291, EC 5.1.3.2). Catalysed by UDP-glucose 4-epimerase: GALE (108793536).
  alpha-D-Glucose 6-phosphate <=> D-Fructose 6-phosphate (R13199, EC 5.3.1.9). Catalysed by glucose-6-phosphate isomerase: GPI (108792177).
  D-Fructose => D-Fructose 6-phosphate. ATP + D-Fructose <=> ADP + D-Fructose 6-phosphate (R00760, EC 2.7.1.1). Catalysed by hexokinase: HK3.
  D-Glucosamine => D-Glucosamine 6-phosphate. ATP + D-Glucosamine <=> ADP + D-Glucosamine 6-phosphate (R01961, EC 2.7.1.1). Catalysed by hexokinase: HK3.
  N-Acetyl-D-galactosamine => N-Acetyl-alpha-D-galactosamine 1-phosphate. N-Acetyl-D-galactosamine + ATP <=> N-Acetyl-alpha-D-galactosamine 1-phosphate + ADP (R08967, EC 2.7.1.157). Catalysed by N-acetylgalactosamine kinase: GALK2 (108792192).

[Modules complete in this genome]
  UDP-Glc biosynthesis, Glc => UDP-Glc (M00549)
  UDP-Gal biosynthesis, Gal => UDP-Gal (M00554)
  UDP-GlcNAc biosynthesis, eukaryotes, Fru-6P => UDP-GlcNAc (M00892)
  CMP-Neu5Ac/Neu5Gc biosynthesis, animals, UDP-GlcNAc => CMP-Neu5Ac => CMP-Neu5Gc (M00955)
  GDP-L-Fuc biosynthesis, GDP-Man => GDP-L-Fuc (M01016)
  UDP-GlcNAc biosynthesis, GlcNAc => UDP-GlcNAc (M01003)
  GDP-Man biosynthesis, Man => GDP-Man (M01015)
  GDP-L-Fuc biosynthesis, L-Fuc => GDP-L-Fuc (M01001)
  GDP-Man biosynthesis, Fru-6P => GDP-Man (M01000)
